Unified Creole Potato Metabolic Model (oquinterol/GEMs-Phureja-Creole): itaconate biosynthesis I
Organism: an organism or community that the file does not name
3 reactions.
The model file names no subsystems; reactions are grouped by the subsystem or pathway that their identifiers have in BiGG, VMH, KEGG or MetaCyc, so a group may be only a fragment of its pathway.

reaction | equation | compartment | EC | gene rule | PMID
rxn30639_d0: CisAconEquiv | cis-Aconitate [d0] <-> cis-Aconitate [cytosol] | several | - | - | -
rxn30639_m0: CisAconEquiv | cis-Aconitate [m0] <-> cis-Aconitate [cytosol] | several | - | - | -
rxn30639_x0: CisAconEquiv | cis-Aconitate [compartment x0] <-> cis-Aconitate [cytosol] | several | - | - | -